Gut microbiome atlas model msp_0060: Exchange and demand reactions
Organism: Lachnospiraceae bacterium CIM:MAG 844 / Firmicutes bacterium CAG:95 (metagenomic species pangenome msp_0060)
150 reactions.

Boundary reactions, boundary, both ways: Cl-; Cu2+; Mg; Ca2+; H2O; H2; Fe2+; fe3; L-Alanine; L-Arginine; L-Asparagine; L-Aspartate; L-Cysteine; L-Glutamate; L-Glutamine; L-Histidine; L-Isoleucine; L-Leucine; L-Lysine; L-Methionine; L-Phenylalanine; L-Threonine; L-Tryptophan; L-Tyrosine; L-Valine; Glycine; L-Proline; Mn2+; Co2+; Folate; H+; Zn2+; L-Serine.
Boundary reactions, boundary, enters the system: Sulfate; Phosphate; D-Glucose; Adenosine; AMP; Deoxyadenosine; Deoxycytidine; D-Ribose; Heme; HYXN; Inosine; LACT; L-Arabinose; Maltose; Niacin; Pyridoxal; Riboflavin; Sucrose; Thymidine; Thyminose; Uracil; Uridine; D-Arabinose; PAN; D-Fructose; D-Mannose; L-Rhamnose; beta D-Galactose; Starch; Melibiose.
Boundary reactions, boundary, closed by default: NH3; Nitrite; O2; Allantoin; Amylotriose; BIOT; Cytidine; Cytosine; D-Alanine; Deoxyguanosine; Deoxyinosine; Deoxyuridine; D-Serine; Glycerol; GSH; Guanine; Homocysteine; L-Inositol; Ornithine; PPi; XAN; 5'-Deoxyadenosine; BET; Calomide; Carnosine; Cbl; Citrate; Cys-Gly; Dulcose; Glycolaldehyde; Maltohexaose; Methanol; N-Acetyl-D-glucosamine; PM; Putrescine; Salicin; Sorbitol; Spermidine; Taurine; Thiamin; TRHL; Ursin; Oxidized glutathione; Adenine; Nicotinamide; 4-Hydroxybenzoate; D-Glutamate; N-Acetyl-D-mannosamine; Siroheme; Selenate; Menaquinone 7; 2-Demethylmenaquinone 8; Menaquinone 8; Ubiquinone-8; ABEE; Neu5Ac; Nicotinamide ribonucleotide; 1,2-Diacyl-sn-glycerol dioctadecanoyl; L-Fucose; Arabinan; Linolenate; Amylose; Linoleate; Melitose; H2O2; NO; Sulfite; N2.
Boundary reactions, boundary, leaves the system: Biomass; Butyrate; D-Lactate; Ethanol; Formate; L-Lactate; Propionate; CO2; Acetate; Succinate; H2S; Acetaldehyde; Choline; Acetoacetate; Formaldehyde; Fumarate; indol; Arachidonate; Isovaleric acid.